1262894.0 (lanl/friendlyNets): Nitrogen metabolism
Organism: Eubacterium sp. CAG:841
3 reactions.
The model file names no subsystems; reactions are grouped by the subsystem or pathway that their identifiers have in BiGG, VMH, KEGG or MetaCyc, so a group may be only a fragment of its pathway.

- Carbamate + 2 H+ => CO2 + NH3 in the cytosol. carbamate hydro-lyase (EC 3.5.1.110, 4.2.1.104), no gene assigned.
- 6 Cytochrome c2+ + 8 H+ + Nitrite => 6 Cytochrome c3+ + 2 H2O + NH3 in the cytosol. ammonia:ferricytochrome-c oxidoreductase (EC 1.7.2.2), no gene assigned.
- 2 H+ + Nitrite + Cytochrome c2+ => NO + H2O + Cytochrome c3+ in the cytosol. nitric-oxide:ferricytochrome-c oxidoreductase (EC 1.7.2.1), no gene assigned.